EMBL GEMs Brevibacterium ravenspurgense 5401308 CCUG 53855: Folate Metabolism
Organism: Brevibacterium ravenspurgense 5401308 CCUG 53855
12 reactions and 10 genes.
The model file names no subsystems; reactions are grouped by the subsystem or pathway that their identifiers have in BiGG, VMH, KEGG or MetaCyc, so a group may be only a fragment of its pathway.

reaction | equation | compartment | EC | gene rule | PMID
Glycolaldehyde dehydrogenase | Glycolaldehyde + H2O + NAD+ => Glycolate + 2 H+ + NADH | cytosol | 1.2.1.21 | WP_019175762.1 | -
2-amino-4-hydroxy-6-hydroxymethyldihydropteridine diphosphokinase | ATP + 2 Amino 4 hydroxy 6 hydroxymethyl 7 8 dihydropteridine => AMP + H+ + 2 Amino 4 hydroxy 6 hydroxymethyl 7 8 dihydropteridine diphosphate | cytosol | - | WP_019174546.1 | -
Dihydropteroate synthase | 4-Aminobenzoate + 2 Amino 4 hydroxy 6 hydroxymethyl 7 8 dihydropteridine diphosphate => Dihydropteroate + Diphosphate | cytosol | 2.5.1.15 | WP_019174545.1 or WP_081499767.1 | -
Formyltetrahydrofolate deformylase | 10-Formyltetrahydrofolate + H2O => Formate + H+ + 5,6,7,8-Tetrahydrofolate | cytosol | 3.5.1.10 | WP_019175552.1 | -
Formate-tetrahydrofolate ligase | ATP + Formate + 5,6,7,8-Tetrahydrofolate => 10-Formyltetrahydrofolate + ADP + Phosphate | cytosol | 6.3.4.3 | WP_019176078.1 | -
Methenyltetrahydrofolate cyclohydrolase | H2O + 5,10-Methenyltetrahydrofolate <=> 10-Formyltetrahydrofolate + H+ | cytosol | 3.5.4.9 | WP_019174667.1 or WP_019174750.1 or WP_019176078.1 | -
Glycine Cleavage System | Glycine + NAD+ + 5,6,7,8-Tetrahydrofolate => CO2 + 5,10-Methylenetetrahydrofolate + NADH + Ammonium | cytosol | 2.1.2.10 | WP_019175289.1 | -
Methylenetetrahydrofolate dehydrogenase (NADP) | 5,10-Methylenetetrahydrofolate + NADP+ <=> 5,10-Methenyltetrahydrofolate + NADPH | cytosol | 1.5.1.5 | WP_019174667.1 or WP_019174750.1 | -
Methylenetetrahydrofolate dehydrogenase  NAD | 5,10-Methylenetetrahydrofolate + NAD+ => 5,10-Methenyltetrahydrofolate + NADH | cytosol | 1.5.1.15 | WP_019174667.1 | -
5,10-methylenetetrahydrofolate reductase (NADH) | 2 H+ + 5,10-Methylenetetrahydrofolate + NADH => 5-Methyltetrahydrofolate + NAD+ | cytosol | 1.5.1.20 | WP_019175874.1 | -
5,10-methylenetetrahydrofolate reductase (NADH) | H+ + 5,10-Methylenetetrahydrofolate + NADH => 5-Methyltetrahydrofolate + NAD+ | cytosol | 1.5.1.20 | WP_019175874.1 | -
5 10 methylenetetrahydrofolatereductase  NADPH | 2 H+ + 5,10-Methylenetetrahydrofolate + NADPH => 5-Methyltetrahydrofolate + NADP+ | cytosol | 1.5.1.20 | WP_019175874.1 | -

Genes: WP_019174545.1, WP_081499767.1, WP_019175552.1, WP_019176078.1, WP_019175762.1, WP_019175289.1, WP_019174546.1, WP_019174667.1, WP_019174750.1, WP_019175874.1